Pathway: Peptidoglycan biosynthesis - Xanthomonas oryzae pv. oryzae PXO99A
KEGG pathway xop00550
Organism: Xanthomonas oryzae pv. oryzae PXO99A (Prokaryotes > Bacteria > other Gammaproteobacteria > Xanthomonas)
Projected from a reference pathway through KEGG orthologs, so not all of it need apply to this organism.
Class: Metabolism > Glycan biosynthesis and metabolism

Reactions
- UDP-N-acetyl-alpha-D-glucosamine => UDP-N-acetyl-3-(1-carboxyvinyl)-D-glucosamine. Phosphoenolpyruvate + UDP-N-acetyl-alpha-D-glucosamine <=> UDP-N-acetyl-3-(1-carboxyvinyl)-D-glucosamine + Orthophosphate (R00660, EC 2.5.1.7). Catalysed by UDP-N-acetylglucosamine 1-carboxyvinyltransferase: murA (PXO_02234).
- UDP-N-acetyl-3-(1-carboxyvinyl)-D-glucosamine => UDP-N-acetylmuramate. UDP-N-acetylmuramate + NAD+ <=> UDP-N-acetyl-3-(1-carboxyvinyl)-D-glucosamine + NADH + H+ (R03191, EC 1.3.1.98). Catalysed by UDP-N-acetylmuramate dehydrogenase: murB (PXO_00806).
- UDP-N-acetylmuramate => UDP-N-acetylmuramoyl-L-alanine. ATP + UDP-N-acetylmuramate + L-Alanine <=> ADP + Orthophosphate + UDP-N-acetylmuramoyl-L-alanine (R03193, EC 6.3.2.8). Catalysed by UDP-N-acetylmuramate--alanine ligase: murC (PXO_04366).
- UDP-N-acetylmuramoyl-L-alanyl-gamma-D-glutamyl-L-lysine + D-Alanyl-D-alanine => UDPMurNAc(oyl-L-Ala-D-gamma-Glu-L-Lys-D-Ala-D-Ala). ATP + UDP-N-acetylmuramoyl-L-alanyl-gamma-D-glutamyl-L-lysine + D-Alanyl-D-alanine <=> ADP + Orthophosphate + UDPMurNAc(oyl-L-Ala-D-gamma-Glu-L-Lys-D-Ala-D-Ala) (R04573, EC 6.3.2.10). Catalysed by UDP-N-acetylmuramoyl-tripeptide--D-alanyl-D-alanine ligase: PXO_04370.
- UDPMurNAc(oyl-L-Ala-D-gamma-Glu-L-Lys-D-Ala-D-Ala) + di-trans,poly-cis-Undecaprenyl phosphate => MurAc(oyl-L-Ala-D-gamma-Glu-L-Lys-D-Ala-D-Ala)-diphospho-undecaprenol. UDPMurNAc(oyl-L-Ala-D-gamma-Glu-L-Lys-D-Ala-D-Ala) + di-trans,poly-cis-Undecaprenyl phosphate <=> UMP + MurAc(oyl-L-Ala-D-gamma-Glu-L-Lys-D-Ala-D-Ala)-diphospho-undecaprenol (R05629, EC 2.7.8.13). Catalysed by phospho-N-acetylmuramoyl-pentapeptide-transferase: mraY (PXO_04369).
- MurAc(oyl-L-Ala-D-gamma-Glu-L-Lys-D-Ala-D-Ala)-diphospho-undecaprenol => Undecaprenyl-diphospho-N-acetylmuramoyl-(N-acetylglucosamine)-L-alanyl-gamma-D-glutamyl-L-lysyl-D-alanyl-D-alanine. MurAc(oyl-L-Ala-D-gamma-Glu-L-Lys-D-Ala-D-Ala)-diphospho-undecaprenol + UDP-N-acetyl-alpha-D-glucosamine <=> Undecaprenyl-diphospho-N-acetylmuramoyl-(N-acetylglucosamine)-L-alanyl-gamma-D-glutamyl-L-lysyl-D-alanyl-D-alanine + UDP (R05662, EC 2.4.1.227). Catalysed by UDP-N-acetylglucosamine--N-acetylmuramyl-(pentapeptide) pyrophosphoryl-undecaprenol N-acetylglucosamine transferase: murG (PXO_04367).
- UDP-N-acetylmuramoyl-L-alanyl-D-glutamate => UDP-N-acetylmuramoyl-L-alanyl-gamma-D-glutamyl-meso-2,6-diaminopimelate. ATP + UDP-N-acetylmuramoyl-L-alanyl-D-glutamate + meso-2,6-Diaminoheptanedioate <=> ADP + Orthophosphate + UDP-N-acetylmuramoyl-L-alanyl-gamma-D-glutamyl-meso-2,6-diaminopimelate (R02788, EC 6.3.2.13). Catalysed by UDP-N-acetylmuramoyl-L-alanyl-D-glutamate--2,6-diaminopimelate ligase: PXO_04371.
- UDP-N-acetylmuramoyl-L-alanyl-gamma-D-glutamyl-meso-2,6-diaminopimelate + D-Alanyl-D-alanine => UDP-N-acetylmuramoyl-L-alanyl-D-glutamyl-6-carboxy-L-lysyl-D-alanyl-D-alanine. ATP + UDP-N-acetylmuramoyl-L-alanyl-gamma-D-glutamyl-meso-2,6-diaminopimelate + D-Alanyl-D-alanine <=> ADP + Orthophosphate + UDP-N-acetylmuramoyl-L-alanyl-D-glutamyl-6-carboxy-L-lysyl-D-alanyl-D-alanine (R04617, EC 6.3.2.10). Catalysed by UDP-N-acetylmuramoyl-tripeptide--D-alanyl-D-alanine ligase: PXO_04370.
- UDP-N-acetylmuramoyl-L-alanyl-D-glutamyl-6-carboxy-L-lysyl-D-alanyl-D-alanine + di-trans,poly-cis-Undecaprenyl phosphate => Undecaprenyl-diphospho-N-acetylmuramoyl-L-alanyl-D-glutamyl-meso-2,6-diaminopimeloyl-D-alanyl-D-alanine. UDP-N-acetylmuramoyl-L-alanyl-D-glutamyl-6-carboxy-L-lysyl-D-alanyl-D-alanine + di-trans,poly-cis-Undecaprenyl phosphate <=> UMP + Undecaprenyl-diphospho-N-acetylmuramoyl-L-alanyl-D-glutamyl-meso-2,6-diaminopimeloyl-D-alanyl-D-alanine (R05630, EC 2.7.8.13). Catalysed by phospho-N-acetylmuramoyl-pentapeptide-transferase: mraY.
- Undecaprenyl-diphospho-N-acetylmuramoyl-L-alanyl-D-glutamyl-meso-2,6-diaminopimeloyl-D-alanyl-D-alanine => Undecaprenyl-diphospho-N-acetylmuramoyl-(N-acetylglucosamine)-L-alanyl-D-glutamyl-meso-2,6-diaminopimeloyl-D-alanyl-D-alanine. Undecaprenyl-diphospho-N-acetylmuramoyl-L-alanyl-D-glutamyl-meso-2,6-diaminopimeloyl-D-alanyl-D-alanine + UDP-N-acetyl-alpha-D-glucosamine <=> Undecaprenyl-diphospho-N-acetylmuramoyl-(N-acetylglucosamine)-L-alanyl-D-glutamyl-meso-2,6-diaminopimeloyl-D-alanyl-D-alanine + UDP (R05032, EC 2.4.1.227). Catalysed by UDP-N-acetylglucosamine--N-acetylmuramyl-(pentapeptide) pyrophosphoryl-undecaprenol N-acetylglucosamine transferase: murG.
- UDP-N-acetylmuramoyl-L-alanine => UDP-N-acetyl-alpha-D-muramoyl-L-alanyl-L-glutamate. ATP + UDP-N-acetylmuramoyl-L-alanine + L-Glutamate <=> ADP + Orthophosphate + UDP-N-acetyl-alpha-D-muramoyl-L-alanyl-L-glutamate (R12272, EC 6.3.2.53). Catalysed by UDP-N-acetylmuramoyl-L-alanine---L-glutamate ligase: murD (PXO_02013).
- UDP-N-acetyl-alpha-D-muramoyl-L-alanyl-L-glutamate => UDP-N-acetylmuramoyl-L-alanyl-D-glutamate. ATP + UDP-N-acetyl-alpha-D-muramoyl-L-alanyl-L-glutamate + H2O <=> AMP + Diphosphate + UDP-N-acetylmuramoyl-L-alanyl-D-glutamate (R12271, EC 5.1.1.23). Catalysed by UDP-N-acetyl-alpha-D-muramoyl-L-alanyl-L-glutamate epimerase: PXO_02012.
- UDP-N-acetyl-3-(1-carboxyvinyl)-D-glucosamine => UDP-N-acetylmuramate. UDP-N-acetylmuramate + NADP+ <=> UDP-N-acetyl-3-(1-carboxyvinyl)-D-glucosamine + NADPH + H+ (R03192, EC 1.3.1.98). Catalysed by UDP-N-acetylmuramate dehydrogenase: murB.
- D-Alanine <=> D-Alanyl-D-alanine. ATP + 2 D-Alanine <=> ADP + Orthophosphate + D-Alanyl-D-alanine (R01150, EC 6.3.2.4). Catalysed by D-alanine-D-alanine ligase: PXO_04365.
- trans,trans-Farnesyl diphosphate => di-trans,poly-cis-Undecaprenyl diphosphate. trans,trans-Farnesyl diphosphate + 8 Isopentenyl diphosphate <=> di-trans,poly-cis-Undecaprenyl diphosphate + 8 Diphosphate (R06447, EC 2.5.1.31). Catalysed by undecaprenyl diphosphate synthase: uppS (PXO_01127).
- di-trans,poly-cis-Undecaprenyl diphosphate => di-trans,poly-cis-Undecaprenyl phosphate. di-trans,poly-cis-Undecaprenyl diphosphate + H2O <=> di-trans,poly-cis-Undecaprenyl phosphate + Orthophosphate (R05627, EC 3.6.1.27). Catalysed by undecaprenyl-diphosphatase: PXO_03569; undecaprenyl-diphosphatase: pap2 (PXO_02498).

Other genes on the map
- PXO_02772: D-alanine--D-alanine ligase
- mtgA (PXO_01669): monofunctional biosynthetic peptidoglycan transglycosylase [K03814; EC 2.4.99.28]
- PXO_02356: penicillin-binding protein 1A (PBP-1a) (PBP1a) [K05366; EC 2.4.99.28, 3.4.16.4]
- mrcB (PXO_01595): penicillin-binding protein 1B [K05365; EC 2.4.99.28, 3.4.16.4]
- PXO_04259: penicillin-binding protein 2 [K05515; EC 3.4.16.4]
- ftsI (PXO_04372): peptidoglycan synthetase FtsI [K03587; EC 3.4.16.4]
- PXO_04285: penicillin-binding protein 6 [K07258; EC 3.4.16.4]
- PXO_04455: D-alanyl-D-alanine carboxypeptidase family [K07260; EC 3.4.17.14]
